Gut microbiome atlas model msp_0128: Starch and sucrose metabolism
Organism: Butyricimonas virosa (metagenomic species pangenome msp_0128)
13 reactions.
The model file names no subsystems; reactions are grouped by the subsystem or pathway that their identifiers have in BiGG, VMH, KEGG or MetaCyc, so a group may be only a fragment of its pathway.

1. beta-D-Glucoside glucohydrolase, EC 3.2.1.21
   H2O + CELB -> 2 beta-D-Glucose  (cytosol)

2. 1,4-beta-D-Glucan glucohydrolase, EC 3.2.1.74, 3.2.1.21
   H2O + CELB -> 2 D-Glucose  (cytosol)

3. Amylomaltase (maltotriose), EC 2.4.1.25
   Maltose + Amylotriose <-> D-Glucose + Maltotetraose  (cytosol)

4. Amylomaltase (maltotetraose), EC 2.4.1.25
   Maltose + Maltotetraose <-> D-Glucose + Maltopentaose  (cytosol)

5. Amylomaltase (maltopentaose), EC 2.4.1.25
   Maltose + Maltopentaose <-> D-Glucose + Maltohexaose  (cytosol)

6. UDP-D-glucuronate carboxy-lyase, EC 4.1.1.35
   H+ + UDPglucuronate <-> CO2 + UDP-xylose  (cytosol)

7. UDPglucuronate 4-epimerase, EC 5.1.3.6
   UDPglucuronate <-> UDPgalacturonate  (cytosol)

8. beta-D-Glucose 1-phosphate 1,6-phosphomutase, EC 5.4.2.6
   beta-D-Glucose 1-phosphate <-> beta-D-Glucose 6-phosphate  (cytosol)

9. Dextrin 6-alpha-D-glucanohydrolase, EC 3.2.1.33
   H2O + Starch -> D-Glucose + Amylose  (cytosol)

10. 1,4-alpha-D-Glucan:orthophosphate alpha-D-glucosyltransferase, EC 2.4.1.1
   Phosphate + H+ + Starch <-> Glucose-1-phosphate + Amylose  (cytosol)

11. ATP:alpha-D-glucose-1-phosphate adenyltransferase, EC 2.7.7.27
   ATP + Glucose-1-phosphate <-> PPi + ADPglucose  (cytosol)

12. D-Glucoside glucohydrolase, EC 3.2.1.21
   H2O + D-Glucoside -> D-Glucose + ROH  (cytosol)

13. 1,4-alpha-D-Glucan maltohydrolase, EC 3.2.1.2
   Starch -> 4 D-Glucose + Maltose  (cytosol)